Exchange and demand reactions in Bacillus subtilis subsp. subtilis str. 168
Subsystem of Mergem of Model Exported from COBRA Toolbox translated to bigg (mergem v1.1.0) (felipeg210303/Bacillus_GEMs_Paper), a genome-scale metabolic model of Bacillus subtilis subsp. subtilis str. 168. It holds 205 reactions.

Boundary reactions, unknown or cytosol or extracellular, leaves the system: biomass; Pyrophosphate|Pyrophosphoric acid|Diphosphate|PPi|diphosphate|pyrophosphate, extracellular; AMP|Adenosine 5'-monophosphate|Adenylic acid|Adenylate|5'-AMP|5'-Adenylic acid|5'-Adenosine monophosphate|Adenosine 5'-phosphate|amp, extracellular; Pyruvate|Pyruvic acid|2-Oxopropanoate|2-Oxopropanoic acid|Pyroracemic acid|pyruvate, extracellular; L-Glutamate|L-Glutamic acid|L-Glutaminic acid|L-glutamate|GLU|Glutamate|l-glutamate|Glutaminic acid|2-Aminoglutaric acid|glutamate|DL-Glutamate|DL-Glutaminic acid, extracellular; 2-Oxoglutarate|Oxoglutaric acid|2-Ketoglutaric acid|alpha-Ketoglutaric acid|2-oxoglutarate, extracellular; Heme|Haem|Protoheme|Heme B|Protoheme IX|protoheme, extracellular; Acetate|Acetic acid|Ethanoic acid|Glacial acetic acid|acetate|ACET, extracellular; Manganese|Mn2+|Mn(II)|Mn(III), extracellular; Glycine|Aminoacetic acid|Gly|glycine, extracellular; Zinc|Zn2+|Zn(II), extracellular; L-Alanine|L-2-Aminopropionic acid|L-alpha-Alanine|L-alanine|ALA|l-alanine, extracellular; Succinate|Succinic acid|Butanedionic acid|Ethylenesuccinic acid|succinate, extracellular; L-Lysine|Lysine acid|2,6-Diaminohexanoic acid|L-lysine|Lysine|lysine|l-lysine, extracellular; Glyoxylate|Glyoxalate|Glyoxylic acid|glyoxylate, extracellular; L-Aspartate|L-Aspartic acid|2-Aminosuccinic acid|L-aspartate|Aspartate|Aspartic acid|aspartate|l-aspartate, extracellular; CMP|Cytidine-5'-monophosphate|Cytidylic acid|cmp, extracellular; Formate|Methanoic acid|Formic acid|formate|FORM, extracellular; L-Glutamine|L-2-Aminoglutaramic acid|L-glutamine|l-glutamine, extracellular; L-Serine|L-2-Amino-3-hydroxypropionic acid|L-3-Hydroxy-alanine|L-serine|Serine|l-serine|2-Amino-3-hydroxypropionic acid|3-Hydroxyalanine|serine|DL-Serine, extracellular; Copper2|Cu2+|Cu(II)|Cu(II)|Copper1|Cu1+|Cu(I)|Cu+|Copper, extracellular; L-Methionine|Methionine|L-2-Amino-4methylthiobutyric acid|2-Amino-4-(methylthio)butyric acid|L-methionine|methionine|l-methionine, extracellular; Phosphoenolpyruvate|Phosphoenolpyruvic acid|PEP|phosphoenolpyruvate, extracellular; L-Ornithine|(S)-2,5-Diaminovaleric acid|(S)-2,5-Diaminopentanoic acid|(S)-2,5-Diaminopentanoate|Ornithine|2,5-Diaminovaleric acid|2,5-Diaminopentanoic acid|2,5-Diaminopentanoate|L-ornithine|ornithine|l-ornithine, extracellular; L-Tyrosine|(S)-3-(p-Hydroxyphenyl)alanine|(S)-2-Amino-3-(p-hydroxyphenyl)propionic acid|L-tyrosine|Tyrosine|l-tyrosine|3-(p-Hydroxyphenyl)alanine|2-Amino-3-(p-hydroxyphenyl)propionic acid|tyrosine|DL-Tyrosine, extracellular; Urea|Carbamide|urea, extracellular; Sucrose|Cane sugar|Saccharose|1-alpha-D-Glucopyranosyl-2-beta-D-fructofuranoside|sucrose|SUCR, extracellular; sn-Glycerol 3-phosphate|Glycerophosphoric acid|sn-Gro-1-P|Glycerol-3-phosphate|Glycerol 3-phosphate|Glycerol3-phosphate|glycerol-3-phosphate|glycerol 3-phosphate|GLYC-3-P|D-Glycerol 1-phosphate|Glycerol 1-phosphate|sn-Glycerol 1-phosphate|L-Glycerol 1-phosphate, extracellular; D-Fructose|Levulose|Fruit sugar|D-arabino-Hexulose|beta-D-Fructose|beta-Fruit sugar|beta-D-arabino-Hexulose|beta-Levulose|Fructose|arabino-Hexulose|D-fructose|fructose, extracellular; L-Cysteine|L-2-Amino-3-mercaptopropionic acid|L-cysteine|l-cysteine, extracellular; beta-Alanine|3-Aminopropionic acid|3-Aminopropanoate|beta-alanine, extracellular; D-Glucose 1-phosphate|alpha-D-Glucose 1-phosphate|Cori ester|D-Glucose alpha-1-phosphate|alpha-D-Glucose-1-phosphate|D-Glucose1-phosphate|alpha-D-glucose-1-phosphate|D-glucose-1-phosphate|D-glucose 1-phosphate, extracellular; UMP|Uridylic acid|Uridine monophosphate|Uridine 5'-monophosphate|5'Uridylic acid|ump, extracellular; Uracil|uracil, extracellular; Choline|Bilineurine|choline, extracellular; Glycerol|Glycerin|1,2,3-Trihydroxypropane|1,2,3-Propanetriol|glycerol|GLYC, extracellular; Biotin|D-Biotin|Vitamin H|Coenzyme R|BIOT|biotin, extracellular; D-Ribose|D-ribose, extracellular; Fumarate|Fumaric acid|trans-Butenedioic acid|fumarate, extracellular; L-Leucine|2-Amino-4-methylvaleric acid|(2S)-alpha-2-Amino-4-methylvaleric acid|(2S)-alpha-Leucine|L-leucine|l-leucine, extracellular; D-Galactose|D-galactose|GALC, extracellular; D-Alanine|D-2-Aminopropionic acid|D-Ala|D-alanine|d-alanine, extracellular; myo-Inositol|D-myo-Inositol|1D-myo-Inositol|L-myo-Inositol|1L-myo-Inositol|meso-Inositol|Inositol|Dambose|Cyclohexitol|Meat sugar|Bios I|L-Inositol|(-)-Inositol|inositol, extracellular; N-Acetyl-D-glucosamine|N-Acetylchitosamine|2-Acetamido-2-deoxy-D-glucose|GlcNAc, extracellular; GMP|Guanosine 5'-phosphate|Guanosine monophosphate|Guanosine 5'-monophosphate|Guanylic acid|gmp, extracellular; Adenine|6-Aminopurine|adenine, extracellular; L-Proline|2-Pyrrolidinecarboxylic acid|L-proline|l-proline, extracellular; (S)-Malate|L-Malate|L-Apple acid|L-Malic acid|L-2-Hydroxybutanedioic acid|(S)-malate|MALA|Malate|Malic acid|2-Hydroxybutanedioic acid|malate, extracellular; L-Asparagine|2-Aminosuccinamic acid|L-asparagine|l-asparagine, extracellular; Citrate|Citric acid|2-Hydroxy-1,2,3-propanetricarboxylic acid|2-Hydroxytricarballylic acid|citrate, extracellular; D-Mannose|Mannose|Seminose|Carubinose|D-mannose|mannose|MANN, extracellular; Glycolate|Glycolic acid|Hydroxyacetic acid|glycolate, extracellular; Propanoate|Propionate|Propanoic acid|Propionic acid|Propionate (n-C3:0)|propionate, extracellular; Acetoacetate|3-Oxobutanoic acid|beta-Ketobutyric acid|Acetoacetic acid|acetoacetate, extracellular; Carbamoyl phosphate|Carbamoylphosphate|carbamoyl-phosphate|carbamoyl phosphate, extracellular; D-Xylose|Wood sugar|D-xylose|Xylose|xylose, extracellular; Glycogen|glycogen, extracellular; L-Valine|2-Amino-3-methylbutyric acid|L-valine|l-valine, extracellular; Glycerone|Dihydroxyacetone|1,3-Dihydroxyacetone|1,3-Dihydroxy-2-propanone|1,3-Dihydroxypropan-2-one, extracellular; Cellobiose|1-beta-D-Glucopyranosyl-4-D-glucopyranose|cellobiose|CELB, extracellular; (S)-Lactate|L-Lactate|L-Lactic acid|(S)-lactate|LCTT, extracellular; L-Threonine|2-Amino-3-hydroxybutyric acid|L-threonine|threonine|l-threonine, extracellular; Ethanolamine|Aminoethanol|2-Hydroxyethylamine|ethanol-amine, extracellular; D-Glucuronate|Glucuronic acid|Glucuronate|D-Glucuronic acid|D-glucuronate|glucuronate, extracellular; 3-Phospho-D-glycerate|D-Glycerate 3-phosphate|3-Phospho-(R)-glycerate|3-phospho-D-glycerate|Glycerate 3-phosphate|3-Phosphoglycerate|3-Phospho-DL-glycerate|DL-Glycerate 3-phosphate|3-phosphoglycerate, extracellular; 2-Dehydro-3-deoxy-D-gluconate|2-dehydro-3-deoxy-D-gluconate|2-keto-3-deoxygluconate, extracellular; Maltose|Malt sugar|1-alpha-D-Glucopyranosyl-4-alpha-D-glucopyranose|maltose, extracellular; Adenosine|adenosine, extracellular; Thymidine|Deoxythymidine|thymidine, extracellular; D-Arabinose, extracellular; D-Glutamate|D-Glutamic acid|D-Glutaminic acid|D-2-Aminoglutaric acid|D-glutamate|d-glutamate, extracellular; Guanine|2-Amino-6-hydroxypurine|guanine|GNN, extracellular; Lactose|1-beta-D-Galactopyranosyl-4-alpha-D-glucopyranose|Milk sugar|alpha-Lactose|Anhydrous lactose|lactose|LACT, extracellular; Taurine|2-Aminoethanesulfonic acid|Aminoethylsulfonic acid|taurine, extracellular; L-Sorbose|L-xylo-Hexulose, extracellular; Nicotinate|Nicotinic acid|Niacin|3-Pyridinecarboxylic acid|nicotinate, extracellular; Riboflavin|Lactoflavin|7,8-Dimethyl-10-ribitylisoalloxazine|Vitamin B2|riboflavin|RIBF, extracellular; D-Gluconic acid|D-Gluconate|D-gluco-Hexonic acid|D-gluconate|GLCN, extracellular; L-Arabinose|L-Arabinopyranose|L-arabinose, extracellular; Hypoxanthine|Purine-6-ol|hypoxanthine|HYXN, extracellular; N-Acetylneuraminate|N-Acetylneuraminic acid|5-Acetamido-3,5-dideoxy-D-glycero-D-galacto-2-nonulosonic acid|Neu5Ac, extracellular; D-Mannose 6-phosphate|D-Mannose6-phosphate|D-mannose-6-phosphate|D-mannose 6-phosphate, extracellular; Hydrogen sulfide|Hydrogen-sulfide|H2S|Hydrogensulfide|Sulfide|h2s|Thioether, extracellular; Inosine|inosine, extracellular; Uridine|uridine, extracellular; L-Citrulline|2-Amino-5-ureidovaleric acid|Citrulline|L-citrulline|citrulline, extracellular; D-Galacturonate|D-Galacturonic acid|D-galacturonate, extracellular; 4-Aminobutanoate|4-Aminobutanoic acid|4-Aminobutyrate|4-Aminobutyric acid|gamma-Aminobutyric acid|4-Aminobutylate|4-aminobutanoate|GABA|4-aminobutyrate, extracellular; 6-Phospho-D-gluconate|6-phospho-D-gluconate, extracellular; Ethanolamine phosphate|O-Phosphorylethanolamine|Phosphoethanolamine|O-Phosphoethanolamine, extracellular; D-Glucosamine 6-phosphate|D-Glucosamine phosphate|D-Glucosamine6-phosphate|D-glucosamine 6-phosphate|d-glucosamine-6-phosphate, extracellular; dTMP|Thymidine 5'-phosphate|Deoxythymidine 5'-phosphate|Thymidylic acid|5'-Thymidylic acid|Thymidine monophosphate|Deoxythymidylic acid|Thymidylate|dtmp, extracellular; Urate|Uric acid|urate, extracellular; Thiamin|Thiamine|Vitamin B1|Aneurin|Antiberiberi factor|thiamine|THI, extracellular; Cytosine|cytosine, extracellular; Xanthine|xanthine|XAN, extracellular; Guanosine|guanosine, extracellular; Ethanol|Ethyl alcohol|Methylcarbinol|Dehydrated ethanol|ethanol|ETOH, extracellular; Cytidine|cytidine, extracellular; L-Cystine|L-Dicysteine|L-alpha-Diamino-beta-dithiolactic acid|L-cystine, extracellular; Raffinose|Melitose|Melitriose|Gossypose|6G-alpha-D-galactosylsucrose, extracellular; (R)-Malate|D-Malate|D-Malic acid, extracellular; Folate|Pteroylglutamic acid|Folic acid|folate|FOL, extracellular; L-Cysteate|L-Cysteic acid|3-Sulfoalanine|2-Amino-3-sulfopropionic acid, extracellular; L-Rhamnose|6-Deoxy-L-mannose|L-Mannomethylose, extracellular; p-Benzenediol|Hydroquinone|1,4-Benzenediol|1,4-Dihydroxybenzene|Benzene-1,4-diol|Quinol|4-Hydroxyphenol|Benzosemiquinone|p-Benzosemiquinone|hydroquinone, extracellular; L-Arabitol|L-Arabinol|L-Arabinitol|L-Lyxitol, extracellular; Triphosphate|Inorganic triphosphate|Tripolyphosphate, extracellular; Cob(II)alamin|Vitamin B12r, extracellular; meso-Tartaric acid|meso-Tartrate, extracellular; Deoxyadenosine|2'-Deoxyadenosine|deoxyadenosine, extracellular; Choline phosphate|Phosphorylcholine|Phosphocholine|O-Phosphocholine, extracellular; Phenylacetaldehyde|alpha-Tolualdehyde|phenylacetaldehyde, extracellular; 2-Phospho-D-glycerate|D-Glycerate 2-phosphate|D-Glycerate2-phosphate|2-phospho-D-glycerate, extracellular; D-Mannose 1-phosphate|alpha-D-Mannose 1-phosphate|D-Mannose1-phosphate, extracellular; N-Acetyl-D-mannosamine|2-Acetamido-2-deoxy-D-mannose, extracellular; D-Glucose 6-phosphate|Glucose 6-phosphate|Robison ester|alpha-D-Glucose 6-phosphate|D-Glucose6-phosphate|alpha-D-glucose-6-phosphate|D-glucose-6-phosphate|D-glucose 6-phosphate|glucose-6-phosphate, extracellular; Hg2+|Mercury (charged +2)|Mercury(2+)|Mercuric ion, extracellular; Betaine|Trimethylaminoacetate|Glycine betaine|N,N,N-Trimethylglycine|Trimethylammonioacetate|betaine|BET, extracellular; Dextrin, extracellular; Lipoate|Lipoic acid|alpha-Lipoic acid|Thioctic acid, extracellular; D-Serine|d-serine, extracellular; D-Sorbitol|D-Glucitol|L-Gulitol|Sorbitol|D-sorbitol, extracellular; D-Glucarate|D-Glucaric acid|L-Gularic acid|d-Saccharic acid|D-Glucosaccharic acid|d-glucarate, extracellular; Pantothenate|Pantothenic acid|(R)-Pantothenate|R-Pantothenate|pantothenate|PAN, extracellular; D-Galactarate|D-Mucic acid|D-Galactaric acid|d-galactarate, extracellular; Deoxycytidine|2'-Deoxycytidine|deoxycytidine, extracellular; 2-Phosphoglycolate|Phosphoglycolic acid|2-phosphoglycolate, extracellular; phosphoserine|O-Phospho-L-serine|L-O-Phosphoserine|3-Phosphoserine|Dexfosfoserine|3-phospho-serine, extracellular; Thiamin monophosphate|Thiamine monophosphate|Thiamin phosphate|Thiamine phosphate|TMP|Thiaminmonophosphate|thiamine monophosphate|thiamine-phosphate, extracellular; alpha,alpha-Trehalose|alpha,alpha'-Trehalose|Trehalose|trehalose|TRHL, extracellular; 3'-AMP|3'-Adenylic acid|3'-Adenosine monophosphate|Adenosine-3'-monophosphate|Adenosine 3'-phosphate|AMP 3'-phosphate, extracellular; 3'-UMP|Uridine 3'-monophosphate|Uridine 3'-phosphate, extracellular; Cadmium|Cd2+, extracellular; Cys-Gly|L-Cysteinylglycine, extracellular; Puromycin, extracellular; Palatinose|6-O-alpha-D-Glucopyranosyl-D-fructofuranose, extracellular; Xanthosine|xanthosine, extracellular; Deoxyribose|2-Deoxy-beta-D-erythro-pentose|Thyminose|2-Deoxy-D-ribose|2-Deoxy-D-erythro-pentose, extracellular; Maltotriose|Amylotriose, extracellular; 5-Oxoproline|Pyroglutamic acid|5-Pyrrolidone-2-carboxylic acid|Pyroglutamate|5-Oxo-L-proline|L-Pyroglutamic acid|L-5-Pyrrolidone-2-carboxylic acid, extracellular; Salicyl alcohol|Saligenin|2-Hydroxybenzyl alcohol|2-(Hydroxymethyl)phenol|2-(hydroxymethyl)phenol|salicyl alcohol, extracellular; 2',3'-Cyclic AMP, extracellular; 2',3'-Cyclic CMP, extracellular; 2',3'-Cyclic UMP, extracellular; Trimetaphosphate, extracellular; D-O-Phosphoserine, extracellular; (R,R)-Butane-2,3-diol|(R,R)-2,3-Butanediol|(R,R)-2,3-Butylene glycol|(R,R)-butane-2,3-diol|BDOH, extracellular; 5-Methylthio-D-ribose|S-Methyl-5-thio-D-ribose|methylthioribose, extracellular; 2-Hydroxyethanesulfonate|2-Hydroxyethanesulfonic acid|2-Hydroxyethane-1-sulfonic acid|Isethionic acid|Isethionate, extracellular.

Boundary reactions, unknown or cytosol or extracellular, leaves the system: Phenethylamine|2-Phenylethylamine|beta-Phenylethylamine|Phenylethylamine, extracellular; D-Fructose 6-phosphate|D-Fructose 6-phosphoric acid|Neuberg ester|beta-D-Fructose 6-phosphate|D-Fructose6-phosphate|D-fructose-6-phosphate|D-fructose 6-phosphate, extracellular; Melibiose|6-O-(alpha-D-Galactopyranosyl)-D-glucopyranose|D-Gal-alpha1->6D-Glucose|D-Gal-alpha-1->6D-Glucose, extracellular; 3'-CMP|Cytidine 3'-phosphate|3'-cmp, extracellular; L-Arginine phosphate|N5-[Imino(phosphonoamino)methyl]L-ornithine|omega-N-Phosphoarginine|Arginine phosphate|L-Arginine-NG-phosphoric acid|Phosphoarginine A|N-Phospho-L-arginine|N(omega)-Phospho-L-arginine|Phosphoarginine, extracellular; Guanosine 3'-phosphate|3'-GMP|3'-Guanylic acid|Guo-3'-P|Gp, extracellular; Molybdate, extracellular; Lead|Pb|Pb2+, extracellular; Arsenite|arsenite, extracellular; Methanesulfonic acid|methanesulfonate|Methanesulfonate, extracellular; L-Threonine O-3-phosphate|L-Threonine phosphate, extracellular; Sulfoacetate|Sulfoacetic acid|sulfoacetate, extracellular; Fe2+|Fe(II)|Ferrous ion|Iron(2+), extracellular; Arsenic acid|Orthoarsenic acid|Arsenate ion|Arsenate|arsenate, extracellular; ARSENOBETAINE, extracellular; beta-Methylglucoside, extracellular; L-Phenylalanine|(S)-alpha-Amino-beta-phenylpropionic acid|L-phenylalanine|l-phenylalanine, extracellular; (R,R)-Tartaric acid|(R,R)-Tartrate|L-Tartaric acid|Tartaric acid|Tartrate|2,3-Dihydroxybutanedioic acid|(2R,3R)-Tartaric acid|(+)-Tartaric acid|L-tartrate|(S,S)-Tartaric acid|(S,S)-Tartrate|D-Tartrate|D-Tartaric acid|(2S,3S)-Tartaric acid|(-)-Tartaric acid|L-tartarate, extracellular; Putrescine|1,4-Butanediamine|1,4-Diaminobutane|Tetramethylenediamine|putrescine|PUTR, extracellular; Stachyose, extracellular; Butanoic acid|Butanoate|Butyrate|Butyric acid|M_Butyrate|butanoate, extracellular; 2-Deoxy-5-keto-D-gluconic acid|DKH|2-deoxy-5-keto-D-gluconic-acid, extracellular; Acetoin|2-Acetoin|3-Hydroxybutan-2-one|3-Hydroxy-2-butanone|Dimethylketol|acetoin|2-acetoin|ACTN|(R)-Acetoin|(R)-2-Acetoin|(R)-3-Hydroxy-2-butanone|(R)-Dimethylketol|(R)-3-Hydroxybutan-2-one,extracellular; (S)-acetoin,extracellular; D-chiro-Inositol,extracellular; Scyllo-inositol,extracellular; alpha-D-Galactose 1-phosphate|alpha-D-Galactopyranose 1-phosphate|alpha-D-Galactose1-phosphate|alpha-D-galactose-1-phosphate|alpha-D-galactose 1-phosphate; Inositol 1-phosphate|myo-Inositol 1-phosphate|1D-myo-Inositol 1-phosphate|D-myo-Inositol 1-phosphate|1D-myo-Inositol 1-monophosphate; L-Arginine|(S)-2-Amino-5-guanidinovaleric acid|L-arginine|l-arginine, extracellular; L-Histidine|(S)-alpha-Amino-1H-imidazole-4-propionic acid|L-histidine|l-histidine, extracellular; Nitrite|nitrite, extracellular; Nitrate|Nitric acid|nitrate, extracellular; L-Isoleucine|2-Amino-3-methylvaleric acid|L-isoleucine|l-iso-leucine, extracellular; Lipoylprotein | H-Protein-lipoyllysine | [GCSH]-N6-lipoyl-L-lysine | [GcvH]-N6-lipoyl-L-lysine | [GlycinecleavagesystemH]-N6-lipoyl-L-lysine | [Glycine-cleavagecomplexHprotein]-N6-lipoyl-L-lysine; L-Tryptophan|Tryptophan|(S)-alpha-Amino-beta-(3-indolyl)-propionic acid|alpha-Amino-beta-(3-indolyl)-propionic acid|L-tryptophan|tryptophan|l-tryptophan, extracellular; O2.-|Superoxide anion|Superoxide|O2-|Superoxideanion|superoxide; 2dmmq7|2-Demethylmenaquinone 7|2-demethyl menaquinone|2-Demethylmenaquinone; Sedoheptulose 7-phosphate|altro-Heptulose 7-phosphate|D-Sedoheptulose 7-phosphate|D-altro-Heptulose 7-phosphate|Sedoheptulose7-phosphate|sedoheptulose 7-phosphate|sedoheptulose-7-phosphate; all-trans-Polyprenyl diphosphate; Polyisopentenylpyrophosphate; Polyisopentenyldiphosphate; trans-Polyisopentenyldiphosphate; Polyprenyl diphosphate; butanesulfonate, extracellular; Allantoin|(S)-Allantoin|5-Ureidohydantoin|Glyoxyldiureide|(S)(+)-Allantoin|allantoin, extracellular.

Boundary reactions, unknown or cytosol or extracellular, both ways: H2O|Water|HO-|OH-|h2o, extracellular; Oxygen|O2|o2|dioxygen, extracellular; Orthophosphate|Phosphate|Phosphoric acid|Orthophosphoric acid|phosphate, extracellular; CO2|Carbon dioxide|co2, extracellular; NH3|Ammonia|Ammonium|NH4+|NH4plus|nh4+, extracellular; Sulfate|Sulfuric acid|sulfate|SLF, extracellular; Calcium|Ca2+|Ca(2+), extracellular; H+|h+, extracellular; Potassium|K+|potassium, extracellular; Chorismate|Chorismic acid|chorismate, extracellular; D-Glucose|Grape sugar|alpha-D-Glucose|Dextrose|alpha-D-glucose|D-glucose|Glucose|glucose, extracellular; Magnesium|Mg2+|magnesium|Mg|Mg(2+), extracellular; Sodium|Na+|na+, extracellular; Fe3+|Fe(III)|Ferric ion|Iron(3+)|fe3, extracellular.